Glyoxylate and dicarboxylate metabolism in [Bacteroides] pectinophilus ATCC 43243
Subsystem of . (ModelSEED/MicrobiomeNotebooks), a genome-scale metabolic model of [Bacteroides] pectinophilus ATCC 43243. It holds 4 reactions and 9 genes.
The model file names no subsystems; reactions are grouped by the subsystem or pathway that their identifiers have in BiGG, VMH, KEGG or MetaCyc, so a group may be only a fragment of its pathway.

1. (R,R)-tartrate hydro-lyase (oxaloacetate-forming), EC 4.2.1.32
   Tartrate → H2O + Oxaloacetate  (cytosol)
   Genes: (IIKDLL_00035 or IIKDLL_14320) and (IIKDLL_00040 or IIKDLL_14315)

2. 4-hydroxy-2-oxoglutarate glyoxylate-lyase (pyruvate-forming), EC 4.1.3.16, 4.1.3.42
   4-Hydroxy-2-oxoglutarate ⇌ Pyruvate + Glyoxalate  (cytosol)
   Genes: (IIKDLL_07005 or IIKDLL_07890) and (IIKDLL_07005 or IIKDLL_07890)

3. 2-Phosphoglycolate phosphohydrolase, EC 3.1.3.18
   H2O + 2-Phosphoglycolate → Phosphate + Glycolate  (cytosol)
   Genes: IIKDLL_00885 or IIKDLL_05695 or IIKDLL_05745

4. isocitrate glyoxylate-lyase (succinate-forming), EC 4.1.3.1
   Isocitrate → Succinate + Glyoxalate  (cytosol)